A KEGG organism pathway
Organism: Pseudomonas protegens Cab57 (Prokaryotes > Bacteria > other Gammaproteobacteria > Pseudomonas)
Derived from the reference map by orthology, which does not show that the pathway is active here.

[Reaction sequence 1]
(1) Pyruvate + Thiamin diphosphate => 2-(alpha-Hydroxyethyl)thiamine diphosphate. Pyruvate + Thiamin diphosphate <=> 2-(alpha-Hydroxyethyl)thiamine diphosphate + CO2 (R00014, EC 1.2.4.1). Catalysed by pyruvate dehydrogenase E1 component: aceE (PPC_0523), PPC_4075.
(2) 2-(alpha-Hydroxyethyl)thiamine diphosphate + Enzyme N6-(lipoyl)lysine <=> [Dihydrolipoyllysine-residue acetyltransferase] S-acetyldihydrolipoyllysine + Thiamin diphosphate (R03270, EC 1.2.4.1). Catalysed by pyruvate dehydrogenase E1 component: aceE, PPC_4075.
(3) [Dihydrolipoyllysine-residue acetyltransferase] S-acetyldihydrolipoyllysine <=> Acetyl-CoA + Enzyme N6-(dihydrolipoyl)lysine. Acetyl-CoA + Enzyme N6-(dihydrolipoyl)lysine <=> CoA + [Dihydrolipoyllysine-residue acetyltransferase] S-acetyldihydrolipoyllysine (R02569, EC 2.3.1.12). Catalysed by pyruvate dehydrogenase E2 component (dihydrolipoyllysine-residue acetyltransferase): aceF (PPC_0522), PPC_2192.
- Alternative to steps 1-3: Pyruvate => Acetyl-CoA. Pyruvate + CoA + NAD+ <=> Acetyl-CoA + CO2 + NADH + H+ (R00209, EC 1.2.1.104). Catalysed by pyruvate dehydrogenase E1 component: aceE, PPC_4075; dihydrolipoyl dehydrogenase: lpdA_2 (PPC_0281), lpdA_1 (PPC_1774), PPC_2575; pyruvate dehydrogenase E2 component (dihydrolipoyllysine-residue acetyltransferase): aceF, PPC_2192.
(4) Enzyme N6-(dihydrolipoyl)lysine <=> Enzyme N6-(lipoyl)lysine. Enzyme N6-(dihydrolipoyl)lysine + NAD+ <=> Enzyme N6-(lipoyl)lysine + NADH + H+ (R07618, EC 1.8.1.4). Catalysed by dihydrolipoyl dehydrogenase: lpdA_2, lpdA_1, PPC_2575.

[Reaction sequence 2 (genes listed for only part of it)]
(1) Phosphoenolpyruvate => Oxaloacetate. Orthophosphate + Oxaloacetate <=> H2O + Phosphoenolpyruvate + CO2 (R00345, EC 4.1.1.31). Catalysed by phosphoenolpyruvate carboxylase: PPC_1185.
(2) Oxaloacetate <=> (S)-Malate. Reaction R00343. No gene is listed for this step.
(3) (S)-Malate <=> Pyruvate + CO2. (S)-Malate + NADP+ <=> Pyruvate + CO2 + NADPH + H+ (R00216, EC 1.1.1.40). Catalysed by malate dehydrogenase (oxaloacetate-decarboxylating)(NADP+): PPC_0457.
(4) Pyruvate <=> Phosphoenolpyruvate. Reaction R00206. No gene is listed for this step.

[Further reactions]
- Acetyl-CoA <=> Acetyl phosphate. Acetyl-CoA + Orthophosphate <=> CoA + Acetyl phosphate (R00230, EC 2.3.1.8). Catalysed by phosphate acetyltransferase: PPC_0973.
- Pyruvate <=> Phosphoenolpyruvate. ATP + Pyruvate + H2O <=> AMP + Phosphoenolpyruvate + Orthophosphate (R00199, EC 2.7.9.2). Catalysed by pyruvate, water dikinase: ppsA (PPC_1913).
- Phosphoenolpyruvate => Pyruvate. ATP + Pyruvate <=> ADP + Phosphoenolpyruvate (R00200, EC 2.7.1.40). Catalysed by pyruvate kinase: PPC_1751, PPC_4805.
- Acetate <=> Acetyl-CoA. ATP + Acetate + CoA <=> ADP + Acetyl-CoA + Orthophosphate (R00229, EC 6.2.1.13). Catalysed by acetate---CoA ligase (ADP-forming): PPC_2760.
- Acetate <=> Acetyl adenylate. ATP + Acetate <=> Diphosphate + Acetyl adenylate (R00316, EC 6.2.1.1). Catalysed by acetyl-CoA synthetase: PPC_3096, acsA2 (PPC_4626), acsA_2 (PPC_5258).
- Acetyl adenylate <=> Acetyl-CoA. Acetyl adenylate + CoA <=> AMP + Acetyl-CoA (R00236, EC 6.2.1.1). Catalysed by acetyl-CoA synthetase: PPC_3096, acsA2, acsA_2.
- Acetyl-CoA => Acetoacetyl-CoA. 2 Acetyl-CoA <=> CoA + Acetoacetyl-CoA (R00238, EC 2.3.1.9). Catalysed by acetyl-CoA C-acetyltransferase: PPC_0721, PPC_1531, PPC_1883, PPC_2364, PPC_2973, PPC_3094, PPC_3625, PPC_3784, PPC_5260.
- Acetyl-CoA => (S)-Malate. (S)-Malate + CoA <=> Acetyl-CoA + H2O + Glyoxylate (R00472, EC 2.3.3.9). Catalysed by malate synthase: PPC_5644.
- Pyruvate => Oxaloacetate. ATP + Pyruvate + HCO3- <=> ADP + Orthophosphate + Oxaloacetate (R00344, EC 6.4.1.1). Catalysed by pyruvate carboxylase subunit A: PPC_6111; pyruvate carboxylase subunit B: PPC_6110.
- Oxaloacetate => Pyruvate. Oxaloacetate <=> Pyruvate + CO2 (R00217, EC 4.1.1.112). Catalysed by oxaloacetate decarboxylase: PPC_2494.
- Pyruvate => Acetate. Pyruvate + Ubiquinone + H2O <=> Acetate + Ubiquinol + CO2 (R03145, EC 1.2.5.1). Catalysed by pyruvate dehydrogenase (quinone): PPC_3742.
- Acetate <=> Acetyl-CoA. Succinyl-CoA + Acetate <=> Acetyl-CoA + Succinate (R10343, EC 2.8.3.18). Catalysed by succinyl-CoA:acetate CoA-transferase: PPC_0118.
- Acetyl-CoA => Malonyl-CoA. ATP + Acetyl-CoA + HCO3- <=> ADP + Orthophosphate + Malonyl-CoA (R00742, EC 6.4.1.2). Catalysed by acetyl-CoA carboxylase, biotin carboxylase subunit: PPC_0685, accC (PPC_4653); acetyl-CoA carboxylase carboxyl transferase subunit alpha: accA (PPC_1230); acetyl-CoA carboxylase carboxyl transferase subunit beta: accD (PPC_2090); acetyl-CoA carboxylase biotin carboxyl carrier protein: PPC_0686, PPC_4654.
- Acetyl-CoA => alpha-Isopropylmalate. alpha-Isopropylmalate + CoA <=> Acetyl-CoA + 3-Methyl-2-oxobutanoic acid + H2O (R01213, EC 2.3.3.13). Catalysed by 2-isopropylmalate synthase: PPC_4956.
- (R)-Lactate => Pyruvate. (R)-Lactate + Acceptor <=> Pyruvate + Reduced acceptor (R00297, EC 1.1.99.6). Catalysed by D-lactate dehydrogenase: PPC_0848.
- (R)-Lactate <=> Pyruvate. (R)-Lactate + NAD+ <=> Pyruvate + NADH + H+ (R00704, EC 1.1.1.28). Catalysed by D-lactate dehydrogenase: PPC_4561.
- Oxaloacetate <=> Phosphoenolpyruvate. ATP + Oxaloacetate <=> ADP + Phosphoenolpyruvate + CO2 (R00341, EC 4.1.1.49). Catalysed by phosphoenolpyruvate carboxykinase (ATP): PPC_0297.
- Phosphoenolpyruvate => Pyruvate. Nucleoside triphosphate + Pyruvate <=> NDP + Phosphoenolpyruvate (R02320, EC 2.7.1.40). Catalysed by pyruvate kinase: PPC_1751, PPC_4805.
- (S)-Malate <=> Fumarate. (S)-Malate <=> Fumarate + H2O (R01082, EC 4.2.1.2). Catalysed by fumarate hydratase, class I: PPC_4809; fumarate hydratase, class II: fumC (PPC_0942), fumC_2 (PPC_2158), PPC_4438.
- (S)-Lactate => Pyruvate. (S)-Lactate + 2 Ferricytochrome c <=> Pyruvate + 2 Ferrocytochrome c + 2 H+ (R00196, EC 1.1.2.3). Catalysed by L-lactate dehydrogenase (cytochrome): PPC_3753.
- Ethanol <=> Acetaldehyde. Ethanol + NADP+ <=> Acetaldehyde + NADPH + H+ (R00746, EC 1.1.1.2). Catalysed by alcohol dehydrogenase (NADP+): PPC_1864.
- Acetaldehyde <=> Acetate. Acetaldehyde + NAD+ + H2O <=> Acetate + NADH + H+ (R00710, EC 1.2.1.3). Catalysed by aldehyde dehydrogenase (NAD+): PPC_0846, xylC (PPC_3618), PPC_3788; alcohol / (R,R)-butanediol / aldehyde dehydrogenase: adh (PPC_4167).
- Acetaldehyde <=> Acetate. Acetaldehyde + NADP+ + H2O <=> Acetate + NADPH + H+ (R00711, EC 1.2.1.-). Catalysed by aldehyde dehydrogenase: PPC_2262, aldA (PPC_5438).
- Ethanol <=> Acetaldehyde. Ethanol + NAD+ <=> Acetaldehyde + NADH + H+ (R00754, EC 1.1.1.1). Catalysed by S-(hydroxymethyl)glutathione dehydrogenase / alcohol dehydrogenase: PPC_1239; alcohol dehydrogenase: PPC_1453; alcohol / (R,R)-butanediol / aldehyde dehydrogenase: adh.
- (R)-S-Lactoylglutathione => (R)-Lactate. (R)-S-Lactoylglutathione + H2O <=> Glutathione + (R)-Lactate (R01736, EC 3.1.2.6). Catalysed by hydroxyacylglutathione hydrolase: gloB (PPC_3323), PPC_5090.
- (R)-S-Lactoylglutathione <=> Methylglyoxal. (R)-S-Lactoylglutathione <=> Glutathione + Methylglyoxal (R02530, EC 4.4.1.5). Catalysed by lactoylglutathione lyase: PPC_3417.
- Ethanol <=> Acetaldehyde. Ethanol + 2 Ferricytochrome c <=> 2 Ferrocytochrome c + Acetaldehyde + 2 H+ (R05198, EC 1.1.2.8). Catalysed by alcohol dehydrogenase (cytochrome c): pedE (PPC_2256), pedH (PPC_2261).
- Ethanol => Acetaldehyde. Ethanol + Ubiquinone <=> Acetaldehyde + Ubiquinol (R09479, EC 1.1.5.5). Catalysed by alcohol dehydrogenase (quinone), cytochrome c subunit: PPC_0059.

[Other genes on the map]
- PPC_1039: glyoxylate/hydroxypyruvate/2-ketogluconate reductase [K00090; EC 1.1.1.79, 1.1.1.81, 1.1.1.215]

Name of this pathway: Pyruvate metabolism - Pseudomonas protegens Cab57
KEGG pathway ppro00620
Class: Metabolism > Carbohydrate metabolism

[Modules complete in this genome]
- Pyruvate oxidation, pyruvate => acetyl-CoA (M00307)
